Biosynthesis of type II polyketide products in Marivirga tractuosa (strain ATCC 23168 / DSM 4126 / NBRC 15989 / NCIMB 1408 / VKM B-1430 / H-43)
Subsystem of Path2Models BMID000000140494, a genome-scale metabolic model of Marivirga tractuosa (strain ATCC 23168 / DSM 4126 / NBRC 15989 / NCIMB 1408 / VKM B-1430 / H-43). It holds 1 reaction and 1 gene.
The model assigns no subsystems; reactions are grouped by the KEGG pathway of their KEGG reaction, so a group may be only a fragment of its pathway. Arrows are two-way because the pipeline did not curate directions.

1. FMNH2:NAD+ oxidoreductase, EC 1.5.1.-, 1.5.1.29, 1.5.1.39, 1.5.1.41, 1.5.1.42
   2 H(+) + NADH(2-) + flavin mononucleotide <=> FMNH2 + NAD(+)  (intracellular)
   Genes: MetaCyc_GI2X_1405_MONOMER